Pathway: Proteasome - Arthrobacter sp. 7749
KEGG pathway artq03050
Organism: Arthrobacter sp. 7749 (Prokaryotes > Bacteria > Actinomycetota > Arthrobacter)
The steps and any description are KEGG's general ones. This genome's genes are matched to them by orthology.
Class: Genetic Information Processing > Folding, sorting and degradation

Genes:
* arc (CGQ24_10790): (GenBank) proteasome ATPase [K13527]
* prcA (CGQ24_10770): (GenBank) proteasome subunit alpha [K03432; EC 3.4.25.1]
* prcB (CGQ24_10775): (GenBank) proteasome subunit beta [K03433; EC 3.4.25.1]
